Path2Models BMID000000141262: Butirosin and neomycin biosynthesis
Organism: Zymomonas mobilis subsp. mobilis (strain ATCC 31821 / ZM4 / CP4)
1 reaction and 1 gene.
The model assigns no subsystems; reactions are grouped by the KEGG pathway of their KEGG reaction, so a group may be only a fragment of its pathway. Arrows are two-way because the pipeline did not curate directions.

- H(+) + beta-D-glucose 6-phosphate(2-) + ADP ⇌ ATP + D-glucopyranose in the intracellular. ATP:D-glucose 6-phosphotransferase (EC 2.7.1.1, 2.7.1.2), encoded by ZMO0369.